Novobiocin biosynthesis in Bifidobacterium breve (strain ACS-071-V-Sch8b)
Subsystem of Path2Models BMID000000141922, a genome-scale metabolic model of Bifidobacterium breve (strain ACS-071-V-Sch8b). It holds 2 reactions and 3 genes.
The model assigns no subsystems; reactions are grouped by the KEGG pathway of their KEGG reaction, so a group may be only a fragment of its pathway. Arrows are two-way because the pipeline did not curate directions.

1. L-tyrosine:2-oxoglutarate aminotransferase, EC 2.6.1.1, 2.6.1.5, 2.6.1.57, 2.6.1.9
   2-oxoglutarate + L-tyrosine zwitterion <-> 3-(4-hydroxyphenyl)pyruvate + L-glutamate  (intracellular)
   Genes: HMPREF9228_0875 or HMPREF9228_0584

2. Prephenate:NAD+ oxidoreductase(decarboxylating), EC 1.3.1.12, 1.3.1.43, 1.3.1.52
   prephenate + NAD(+) <-> NADH(2-) + CO(2) + 3-(4-hydroxyphenyl)pyruvate  (intracellular)
   Genes: HMPREF9228_0664

Genes: HMPREF9228_0875, HMPREF9228_0584, HMPREF9228_0664